C5-Branched dibasic acid metabolism in an organism or community that the file does not name
Subsystem of Model Exported from COBRA Toolbox (emilpaulitz/PCM), a genome-scale metabolic model of an organism or community that the file does not name. It holds 6 reactions and 3 genes.

reaction | equation | compartment | EC | gene rule | PMID
pyruvate:pyruvate acetaldehydetransferase (decarboxylating); | 2 Pyruvate + H+, proton → 2-Acetolactate + CO2, carbon dioxide | chloroplast | 2.2.1.6 | ATAre_2_3G43920 | -
(2R,3S)-3-methylmalate:NAD+ oxidoreductase | NADH + 2 H+, proton + 2-Oxobutanoate + CO2, carbon dioxide → D-erythro-3-Methylmalate + NAD+ | chloroplast | - | ATAre_2_1G72210 | -
(2R,3S)-3-methylmalate:NAD+ oxidoreductase (reversible) | D-erythro-3-Methylmalate + NAD+ → NADH + 2 H+, proton + 2-Oxobutanoate + CO2, carbon dioxide | chloroplast | - | ATAre_2_1G72210 | -
rxn05109 | H2O, water + Pyruvate + [FA0705] CoA 2:0 [Acetyl coenzyme A] + H+, proton → (R)-2-Methylmalate + CoA | chloroplast | - | - | -
(R)-2-methylmalate hydro-lyase (2-methylmaleate-forming) | (R)-2-Methylmalate → H2O, water + 2-Methylmaleate | chloroplast | - | ATAre_2_4G20510 | -
2-methylmaleate hydratase; | H2O, water + 2-Methylmaleate → D-erythro-3-Methylmalate | chloroplast | - | ATAre_2_4G20510 | -

Genes: ATAre_2_3G43920, ATAre_2_1G72210, ATAre_2_4G20510